One subsystem of SRR9220469.asm1 (Gibbons-Lab/2021_microbiome_course_data), a genome-scale metabolic model of an organism or community that the file does not name: 12 reactions and 2 genes.
The model file names no subsystems; reactions are grouped by the subsystem or pathway that their identifiers have in BiGG, VMH, KEGG or MetaCyc, so a group may be only a fragment of its pathway.

reaction | equation | compartment | EC | gene rule | PMID
Betaine-aldehyde dehydrogenase | Betaine aldehyde + H2O + NADP+ → Glycine betaine + 2 H+ + NADPH | cytosol | 1.2.1.8 | - | -
Glycine betaine demethylase | Glycine betaine + H2O + O2 → N,N-Dimethylglycine + Formaldehyde + Hydrogen peroxide | cytosol | - | k141_6_53 | -
Dimethylglycine dehydrogenase | N,N-Dimethylglycine + H2O + NAD+ ⇌ Formaldehyde + H+ + NADH + Sarcosine | cytosol | - | - | -
Sarcosine oxidase  tetrahydrofolate dependent | O2 + Sarcosine + 5,6,7,8-Tetrahydrofolate → Glycine + Hydrogen peroxide + 5,10-Methylenetetrahydrofolate | cytosol | - | - | -
Creatinase | Creatine cytosol + H2O → Sarcosine + Urea | cytosol | - | - | -
Carnitine 3 dehydrogenase | L-Carnitine + NAD+ → 3 dehydrocarnitine + H+ + NADH | cytosol | - | - | -
3 oxoacid CoA transferase  Succinyl CoA dehydrocarnitine | 3 dehydrocarnitine + Succinyl-CoA → 3 dehydrocarnitine coenzyme A + Succinate | cytosol | - | - | -
Glycine betaine CoA C acetyltransferase | CoA + 3 dehydrocarnitine coenzyme A ⇌ Acetyl-CoA + Glycine betaine coenzyme A | cytosol | - | - | -
Glycine betaine CoA thioesterase | Glycine betaine coenzyme A + H2O → CoA + Glycine betaine + H+ | cytosol | - | - | -
Creatinine iminohydrolase | Creatinine + H2O + H+ → N Methylhydantoin + Ammonium | cytosol | - | k141_1_119 | -
N methylhydantoinase  ATP hydrolysing | ATP + 2 H2O + N Methylhydantoin → N Carbamoylsarcosine + ADP + 2 H+ + Phosphate | cytosol | - | - | -
N carbamoylsarcosine amidohydrolase | N Carbamoylsarcosine + H2O + 2 H+ → CO2 + Ammonium + Sarcosine | cytosol | - | - | -

Genes: k141_1_119, k141_6_53

Subsystem: Alternate Carbon and Nitrogen source, Amines and Polyamines Metabolism